One subsystem of Path2Models BMID000000140352, a genome-scale metabolic model of Dictyoglomus turgidum (strain Z-1310 / DSM 6724): 1 reaction and 1 gene.
The model assigns no subsystems; reactions are grouped by the KEGG pathway of their KEGG reaction, so a group may be only a fragment of its pathway. Arrows are two-way because the pipeline did not curate directions.

1. R05551, EC 3.5.1.4, 3.5.1.49
   H2O + acrylamide <=> acrylate + NH4(+)  (intracellular)
   Genes: MetaCyc_GH4F_1193_MONOMER

Subsystem: Styrene degradation